Pyrimidine metabolism in Streptococcus agalactiae SA20-06
Subsystem of Path2Models BMID000000142572, a genome-scale metabolic model of Streptococcus agalactiae SA20-06. It holds 59 reactions and 46 genes.
The model assigns no subsystems; reactions are grouped by the KEGG pathway of their KEGG reaction, so a group may be only a fragment of its pathway. Arrows are two-way because the pipeline did not curate directions.

1. ATP:UMP phosphotransferase, EC 2.7.4.14, 2.7.4.22, 2.7.4.25, 2.7.4.4
   UDP + ADP <-> ATP + UMP(2-)  (intracellular)
   Genes: SaSA20_1242 or SaSA20_1125

2. UMP:diphosphate phospho-alpha-D-ribosyltransferase, EC 2.4.2.9
   uracil + 5-phosphoribosyl diphosphate <-> diphosphate(3-) + UMP(2-)  (intracellular)
   Genes: SaSA20_1104 or SaSA20_1304

3. Orotidine-5'-phosphate:diphosphate phospho-alpha-D-ribosyl-transferase, EC 2.4.2.10
   orotate + 5-phosphoribosyl diphosphate <-> diphosphate(3-) + orotidine 5'-phosphate(3-)  (intracellular)
   Genes: SaSA20_0871

4. orotidine-5'-phosphate carboxy-lyase (UMP-forming), EC 4.1.1.23
   H(+) + orotidine 5'-phosphate(3-) <-> CO(2) + UMP(2-)  (intracellular)
   Genes: SaSA20_0872

5. ATP:uridine 5'-phosphotransferase, EC 2.7.1.48
   H(+) + ADP + UMP(2-) <-> uridine + ATP  (intracellular)
   Genes: SaSA20_0700

6. UTP:uridine 5'-phosphotransferase, EC 2.7.1.48
   2 H(+) + UDP + UMP(2-) <-> UTP (3-) + uridine  (intracellular)
   Genes: SaSA20_0700

7. GTP:uridine 5'-phosphotransferase, EC 2.7.1.48
   H(+) + uridine + GTP <-> H(+) + GDP(2-) + UMP(2-)  (intracellular)
   Genes: SaSA20_0700

8. GTP:cytidine 5'-phosphotransferase, EC 2.7.1.-, 2.7.1.48
   H(+) + cytidine + GTP <-> H(+) + GDP(2-) + CMP  (intracellular)
   Genes: SaSA20_0700

9. ITP:uridine 5'-phosphotransferase, EC 2.7.1.48
   2 H(+) + UMP(2-) + IDP <-> uridine + ITP(3-)  (intracellular)
   Genes: SaSA20_0700

10. ITP:cytidine 5'-phosphotransferase, EC 2.7.1.48
   2 H(+) + CMP + IDP <-> cytidine + ITP(3-)  (intracellular)
   Genes: SaSA20_0700

11. ATP:cytidine 5'-phosphotransferase, EC 2.7.1.-, 2.7.1.48, 2.7.1.76
   H(+) + CMP + ADP <-> ATP + cytidine  (intracellular)
   Genes: SaSA20_0700

12. UTP:cytidine 5'-phosphotransferase, EC 2.7.1.48
   2 H(+) + UDP + CMP <-> UTP (3-) + cytidine  (intracellular)
   Genes: SaSA20_0700

13. dATP:cytidine 5'-phosphotransferase, EC 2.7.1.48
   H(+) + CMP + dADP <-> dATP + cytidine  (intracellular)
   Genes: SaSA20_0700

14. dGTP:cytidine 5'-phosphotransferase, EC 2.7.1.48
   2 H(+) + CMP + dGDP <-> cytidine + dGTP(3-)  (intracellular)
   Genes: SaSA20_0700

15. dTTP:cytidine 5'-phosphotransferase, EC 2.7.1.48
   2 H(+) + dTDP + CMP <-> cytidine + dTTP(3-)  (intracellular)
   Genes: SaSA20_0700

16. dCTP:cytidine 5'-phosphotransferase, EC 2.7.1.48
   2 H(+) + CMP + dCDP <-> cytidine + dCTP(3-)  (intracellular)
   Genes: SaSA20_0700

17. dUTP:cytidine 5'-phosphotransferase, EC 2.7.1.48
   2 H(+) + CMP + dUDP <-> cytidine + dUTP(3-)  (intracellular)
   Genes: SaSA20_0700

18. dUTP:uridine 5'-phosphotransferase, EC 2.7.1.48
   2 H(+) + dUDP + UMP(2-) <-> uridine + dUTP(3-)  (intracellular)
   Genes: SaSA20_0700

19. 2'-Deoxyuridine 5'-triphosphate:oxydized-thioredoxin 2'-oxidoreductase, EC 1.17.4.2
   thioredoxin disulfide + H2O + dUTP(3-) <-> UTP (3-) + thioredoxin  (intracellular)
   Genes: SaSA20_1697

20. 2'-Deoxyuridine 5'-diphosphate:oxidized-thioredoxin 2'-oxidoreductase, EC 1.17.4.1
   thioredoxin + UDP <-> thioredoxin disulfide + H2O + dUDP  (intracellular)
   Genes: SaSA20_0384 or SaSA20_0386 or SaSA20_0692 or SaSA20_0693

21. ATP:dUDP phosphotransferase, EC 2.7.4.6
   H(+) + ATP + dUDP <-> dUTP(3-) + ADP  (intracellular)
   Genes: SaSA20_0774

22. dUTP nucleotidohydrolase, EC 3.6.1.19, 3.6.1.23
   H2O + dUTP(3-) <-> H(+) + diphosphate(3-) + dUMP  (intracellular)
   Genes: SaSA20_0107 or SaSA20_1317

23. dCMP aminohydrolase, EC 3.5.4.12, 3.5.4.14
   H(+) + H2O + dCMP(2-) <-> NH4(+) + dUMP  (intracellular)
   Genes: SaSA20_1413

24. ATP:dUMP phosphotransferase, EC 2.7.4.14, 2.7.4.22, 2.7.4.25, 2.7.4.4, 2.7.4.9, 2.7.4.-
   dUDP + ADP <-> dUMP + ATP  (intracellular)
   Genes: SaSA20_1295

25. ATP:deoxyuridine 5'-phosphotransferase, EC 2.7.1.21, 2.7.1.76
   H(+) + dUMP + ADP <-> ATP + 2'-deoxyuridine  (intracellular)
   Genes: SaSA20_0899

26. deoxyuridine:orthophosphate 2-deoxy-D-ribosyltransferase, EC 2.4.2.1, 2.4.2.2, 2.4.2.23, 2.4.2.4
   2'-deoxyuridine + phosphate <-> uracil + 2-deoxy-alpha-D-ribose 1-phosphate(2-)  (intracellular)
   Genes: SaSA20_0998 or SaSA20_0999

27. Uridine:phosphate alpha-D-ribosyltransferase, EC 2.4.2.2, 2.4.2.3
   uridine + phosphate <-> uracil + alpha-D-ribose 1-phosphate(2-)  (intracellular)
   Genes: SaSA20_1683

28. 5,10-Methylenetetrahydrofolate:dUMP C-methyltransferase, EC 2.1.1.45
   (6R)-5,10-methylenetetrahydrofolate + dUMP <-> dTMP + dihydrofolate(2-)  (intracellular)
   Genes: SaSA20_1060

29. ATP:dTMP phosphotransferase, EC 2.7.4.12, 2.7.4.9
   dTDP + ADP <-> dTMP + ATP  (intracellular)
   Genes: SaSA20_1295

30. ATP:thymidine 5'-phosphotransferase, EC 2.7.1.21
   H(+) + dTMP + ADP <-> ATP + thymidine  (intracellular)
   Genes: SaSA20_0899

31. UTP:ammonia ligase (ADP-forming), EC 6.3.4.2
   2 H(+) + CTP(3-) + ADP + phosphate <-> UTP (3-) + NH4(+) + ATP  (intracellular)
   Genes: SaSA20_0105

32. UTP:RNA uridylyltransferase, EC 2.7.7.48, 2.7.7.52, 2.7.7.6
   diphosphate(3-) + A 3'-phosphopolynucleotide <-> UTP (3-) + A 3'-phosphopolynucleotide  (intracellular)
   Genes: SaSA20_0083 or SaSA20_0104 or SaSA20_0156 or SaSA20_0157 or SaSA20_0285

33. polyribonucleotide:phosphate uridylyltransferase, EC 2.7.7.8
   UDP + A 3'-phosphopolynucleotide <-> A 3'-phosphopolynucleotide + phosphate  (intracellular)
   Genes: SaSA20_0196

34. CTP:RNA cytidylyltransferase (DNA-directed), EC 2.7.7.48, 2.7.7.6
   A 3'-phosphopolynucleotide + CTP(3-) <-> diphosphate(3-) + A 3'-phosphopolynucleotide  (intracellular)
   Genes: SaSA20_0083 or SaSA20_0104 or SaSA20_0156 or SaSA20_0157 or SaSA20_0285

35. polyribonucleotide:phosphate cytidylyltransferase, EC 2.7.7.8
   CDP + A 3'-phosphopolynucleotide <-> A 3'-phosphopolynucleotide + phosphate  (intracellular)
   Genes: SaSA20_0196

36. Deoxycytidine triphosphate:DNA deoxynucleotidyltransferase (DNA-directed), EC 2.7.7.7
   diphosphate(3-) + DNA <-> dCTP(3-) + DNA  (intracellular)
   Genes: SaSA20_0002 or SaSA20_0356 or SaSA20_0661 or SaSA20_0702 or SaSA20_0788 or SaSA20_1294 or SaSA20_1458 or SaSA20_1566

37. dCTP:uridine 5'-phosphotransferase, EC 2.7.1.48
   2 H(+) + dCDP + UMP(2-) <-> uridine + dCTP(3-)  (intracellular)
   Genes: SaSA20_0700

38. 2'-Deoxyuridine 5'-triphosphate:oxydized-thioredoxin 2'-oxidoreductase, EC 1.17.4.2
   thioredoxin + CTP(3-) <-> thioredoxin disulfide + H2O + dCTP(3-)  (intracellular)
   Genes: SaSA20_1697

39. ATP:dCDP phosphotransferase, EC 2.7.4.6
   H(+) + ATP + dCDP <-> dCTP(3-) + ADP  (intracellular)
   Genes: SaSA20_0774

40. NADPH:oxidized-thioredoxin oxidoreductase, EC 1.6.4.5, 1.8.1.9
   H(+) + thioredoxin disulfide + NADPH <-> thioredoxin + NADP(+)  (intracellular)
   Genes: SaSA20_0266 or SaSA20_1093

41. 2'-Deoxycytidine diphosphate:oxidized-thioredoxin 2'-oxidoreductase, EC 1.17.4.1
   thioredoxin + CDP <-> thioredoxin disulfide + H2O + dCDP  (intracellular)
   Genes: SaSA20_0384 or SaSA20_0386 or SaSA20_0692 or SaSA20_0693

42. ATP:dCMP phosphotransferase, EC 2.7.4.14, 2.7.4.25, 2.7.4.-
   dCDP + ADP <-> dCMP(2-) + ATP  (intracellular)
   Genes: SaSA20_1125

43. dCDP nucleotidohydrolase, EC 3.6.1.12, 3.6.1.15, 3.6.1.19, 3.6.1.6, 3.6.1.9
   H2O + dCDP <-> H(+) + dCMP(2-) + phosphate  (intracellular)
   Genes: SaSA20_1125

44. dATP:uridine 5'-phosphotransferase, EC 2.7.1.48
   H(+) + dADP + UMP(2-) <-> dATP + uridine  (intracellular)
   Genes: SaSA20_0700

45. dGTP:uridine 5'-phosphotransferase, EC 2.7.1.48
   2 H(+) + dGDP + UMP(2-) <-> uridine + dGTP(3-)  (intracellular)
   Genes: SaSA20_0700

46. dTTP:uridine 5'-phosphotransferase, EC 2.7.1.48
   2 H(+) + dTDP + UMP(2-) <-> uridine + dTTP(3-)  (intracellular)
   Genes: SaSA20_0700

47. deoxythymidine triphosphate:DNA deoxynucleotidyltransferase (DNA-directed), EC 2.7.7.7
   diphosphate(3-) + DNA <-> dTTP(3-) + DNA  (intracellular)
   Genes: SaSA20_0002 or SaSA20_0356 or SaSA20_0661 or SaSA20_0702 or SaSA20_0788 or SaSA20_1294 or SaSA20_1458 or SaSA20_1566

48. ATP:dTDP phosphotransferase, EC 2.7.4.6
   H(+) + dTDP + ATP <-> dTTP(3-) + ADP  (intracellular)
   Genes: SaSA20_0774

49. Uridine triphosphate pyrophosphohydrolase, EC 3.1.3.31, 3.1.4.1, 3.6.1.19, 3.6.1.23, 3.6.1.8, 3.6.1.9
   H(+) + diphosphate(3-) + UMP(2-) <-> UTP (3-) + H2O  (intracellular)
   Genes: SaSA20_1317

50. ATP:UDP phosphotransferase, EC 2.7.4.6
   H(+) + UDP + ATP <-> UTP (3-) + ADP  (intracellular)
   Genes: SaSA20_0774

51. UTP:L-glutamine amido-ligase (ADP-forming), EC 6.3.4.2
   2 H(+) + CTP(3-) + ADP + L-glutamate + phosphate <-> UTP (3-) + H2O + ATP + L-glutamine zwitterion  (intracellular)
   Genes: SaSA20_0105

52. hydrogen-carbonate:L-glutamine amido-ligase (ADP-forming, carbamate-phosphorylating), EC 6.3.5.5
   H2O + 2 ATP + L-glutamine zwitterion + bicarbonate <-> 2 H(+) + carbamoyl phosphate(2-) + 2 ADP + L-glutamate + phosphate  (intracellular)
   Genes: SaSA20_0867 or SaSA20_0868 or SaSA20_1102 or SaSA20_1103

53. carbamoyl-phosphate:L-aspartate carbamoyltransferase, EC 2.1.3.2
   H(+) + N-carbamoyl-L-aspartate(2-) + phosphate <-> carbamoyl phosphate(2-) + L-aspartate(1-)  (intracellular)
   Genes: SaSA20_0869

54. (S)-dihydroorotate:fumarate oxidoreductase, EC 1.3.98.1
   orotate + succinate(2-) <-> (S)-dihydroorotate + fumarate(2-)  (intracellular)
   Genes: SaSA20_0492

55. (S)-dihydroorotate amidohydrolase, EC 3.5.2.3
   H2O + (S)-dihydroorotate <-> H(+) + N-carbamoyl-L-aspartate(2-)  (intracellular)
   Genes: SaSA20_0870

56. (S)-dihydroorotate:quinone oxidoreductase, EC 1.3.5.2
   orotate + a quinol <-> a quinone + (S)-dihydroorotate  (intracellular)
   Genes: SaSA20_0492

57. (S)-dihydroorotate:NAD+ oxidoreductase, EC 1.3.1.14, 1.3.3.2, 1.3.99.11
   H(+) + NADH(2-) + orotate <-> (S)-dihydroorotate + NAD(+)  (intracellular)
   Genes: SaSA20_0492

58. ATP:CDP phosphotransferase, EC 2.7.4.3, 2.7.4.6
   H(+) + CDP + ATP <-> CTP(3-) + ADP  (intracellular)
   Genes: SaSA20_0774

59. ATP:CMP phosphotransferase, EC 2.7.4.14, 2.7.4.25, 2.7.4.3
   CDP + ADP <-> ATP + CMP  (intracellular)
   Genes: SaSA20_1125

Genes: SaSA20_0384, SaSA20_0386, SaSA20_0692, SaSA20_0693, SaSA20_1242, SaSA20_1125, SaSA20_0867, SaSA20_0868, SaSA20_1102, SaSA20_1103, SaSA20_0869, SaSA20_0870, SaSA20_0492, SaSA20_0871, SaSA20_0196, SaSA20_0083, SaSA20_0104, SaSA20_0156, SaSA20_0157, SaSA20_0285, SaSA20_0774, SaSA20_0105, SaSA20_1104, SaSA20_1304, SaSA20_0700, SaSA20_1683, SaSA20_0266, SaSA20_1093, SaSA20_1697, SaSA20_0002, SaSA20_0356, SaSA20_0661, SaSA20_0702, SaSA20_0788, SaSA20_1294, SaSA20_1458, SaSA20_1566, SaSA20_1413, SaSA20_0107, SaSA20_1317, SaSA20_1295, SaSA20_0899, SaSA20_0998, SaSA20_0999, SaSA20_1060, SaSA20_0872